Cardiolipin Biosynthesis CL(10:0/a-15:0/20:0/i-24:0) (SMP0179693)

Organism: Homo sapiens
Category: Metabolic

Description:
Cardiolipin (CL) is an important component of the inner mitochondrial membrane where it constitutes about 20% of the total lipid composition. It is essential for the optimal function of numerous enzymes that are involved in mitochondrial energy metabolism (Wikipedia). Cardiolipin biosynthesis occurs mainly in the mitochondria, but there also exists an alternative synthesis route for CDP-diacylglycerol that takes place in the endoplasmic reticulum. This second route may supplement this pathway. All membrane-localized enzymes are coloured dark green in the image. First, dihydroxyacetone phosphate (or glycerone phosphate) from glycolysis is used by the cytosolic enzyme glycerol-3-phosphate dehydrogenase [NAD(+)] to synthesize sn-glycerol 3-phosphate. Second, the mitochondrial outer membrane enzyme glycerol-3-phosphate acyltransferase esterifies an acyl-group to the sn-1 position of sn-glycerol 3-phosphate to form 1-acyl-sn-glycerol 3-phosphate (lysophosphatidic acid or LPA). Third, the enzyme 1-acyl-sn-glycerol-3-phosphate acyltransferase converts LPA into phosphatidic acid (PA or 1,2-diacyl-sn-glycerol 3-phosphate) by esterifying an acyl-group to the sn-2 position of the glycerol backbone. PA is then transferred to the inner mitochondrial membrane to continue cardiolipin synthesis. Fourth, magnesium-dependent phosphatidate cytidylyltransferase catalyzes the conversion of PA into CDP-diacylglycerol. Fifth, CDP-diacylglycerol--glycerol-3-phosphate 3-phosphatidyltransferase synthesizes phosphatidylglycerophosphate (PGP). Sixth, phosphatidylglycerophosphatase and protein-tyrosine phosphatase dephosphorylates PGP to form phosphatidylglycerol (PG). Last, cardiolipin synthase catalyzes the synthesis of cardiolipin by transferring a phosphatidyl group from a second CDP-diacylglycerol to PG. It requires a divalent metal cation cofactor.

References:
PMID 16678169, PMID 21173190, PMID 22409430, PMID 18238778, PMID 16460752, PMID 24549054, PMID 7772607, PMID 14702039, PMID 17974005